B. Periplaneta americana iCG230 (Fxe/biomodels): Citric Acid Cycle
Organism: an organism or community that the file does not name
5 reactions and 12 genes.

1. _2-Oxogluterate dehydrogenase (AKGDH), EC 1.2.1.52, 1.2.4.2, 1.8.1.4
   2-Oxoglutarate + Coenzyme A_C21H32N7O16P3S + Nicotinamide adenine dinucleotide_C21H26N7O14P2 → CO2_CO2 + Nicotinamide adenine dinucleotide - reduced_C21H27N7O14P2 + Succinyl-CoA_C25H35N7O19P3S  (cytosol)
   Genes: (BPLAN_045) or (BPLAN_005) and (BPLAN_486) or (BPLAN_421) and (BPLAN_044)
   Evidence: PMID 19880743

2. succinyl-CoA synthetase (ADP-forming) (SUCOAS), EC 6.2.1.5
   ATP_C10H12N5O13P3 + Coenzyme A_C21H32N7O16P3S + Succinate_C4H4O4 ⇌ ADP_C10H12N5O10P2 + Phosphate_HO4P + Succinyl-CoA_C25H35N7O19P3S  (cytosol)
   Genes: BPLAN_049 and BPLAN_594
   Evidence: PMID 19880743

3. succinate dehydrogenase (SUCD1i), EC 1.3.99.1
   Flavin adenine dinucleotide oxidized_C27H31N9O15P2 + Succinate_C4H4O4 ⇌ Flavin adenine dinucleotide reduced_C27H33N9O15P2 + Fumarate_C4H2O4  (cytosol)
   Genes: BPLAN_482 and BPLAN_481 and BPLAN_480
   Evidence: PMID 19880743

4. fumarase (FUM), EC 4.2.1.2
   Fumarate_C4H2O4 + H2O_H2O ⇌ L-Malate_C4H4O5  (cytosol)
   Genes: BPLAN_105
   Evidence: PMID 19880743

5. malate dehydrogenase (MDH), EC 1.1.1.37
   L-Malate_C4H4O5 + Nicotinamide adenine dinucleotide_C21H26N7O14P2 ⇌ H+_H + Nicotinamide adenine dinucleotide - reduced_C21H27N7O14P2 + Oxaloacetate_C4H2O5  (cytosol)
   Genes: BPLAN_024
   Evidence: PMID 19880743

Genes: BPLAN_045, BPLAN_005, BPLAN_486, BPLAN_421, BPLAN_044, BPLAN_105, BPLAN_024, BPLAN_482, BPLAN_481, BPLAN_480, BPLAN_049, BPLAN_594